universal_model_io (krotlkpt/D_glgC_FBA): Glycosylphosphatidylinositol (GPI)-anchor biosynthesis
Organism: an organism or community that the file does not name
44 reactions.
The model file names no subsystems; reactions are grouped by the subsystem or pathway that their identifiers have in BiGG, VMH, KEGG or MetaCyc, so a group may be only a fragment of its pathway.

1. GlcN-acylPI mannosyltransferase, endoplasmic reticulum
   0.1 Dolichyl phosphate D-mannose, human liver homolog + Glucosaminyl-acylphosphatidylinositol → 0.1 Dolichol phosphate, human liver homolog + H+ + Mannosyl-glucosaminyl-acylphosphatidylinositiol (H2)  (endoplasmic reticulum)

2. H2 mannosyltransferase, endoplasmic reticulum
   0.1 Dolichyl phosphate D-mannose, human uterine homolog + Mannosyl-glucosaminyl-acylphosphatidylinositiol (H2) → 0.1 Dolichol phosphate, human uterine homolog + H+ + Dimannosyl-glucosaminyl-acylphosphatidylinositol (H3)  (endoplasmic reticulum)

3. H3 phosphoethanolaminyl transferase, endoplasmic reticulum
   Dimannosyl-glucosaminyl-acylphosphatidylinositol (H3) + Phosphatidylethanolamine (homo sapiens) → Diacylglycerol (homo sapiens) + (mannosyl),(phosphoethanolaminyl)-mannosyl-glucosylaminyl-acylphosphatidylinositol (B)  (endoplasmic reticulum)

4. B mannosyltransferase, endoplasmic reticulum
   0.1 Dolichyl phosphate D-mannose, human uterine homolog + (mannosyl),(phosphoethanolaminyl)-mannosyl-glucosylaminyl-acylphosphatidylinositol (B) → 0.1 Dolichol phosphate, human uterine homolog + H+ + (dimannosyl),(phosphoethanolaminyl)-mannosyl-glucosylaminyl-acylphosphatidylinositol (H6)  (endoplasmic reticulum)

5. H6 mannosyltransferase, endoplasmic reticulum
   0.1 Dolichyl phosphate D-mannose, human liver homolog + (dimannosyl),(phosphoethanolaminyl)-mannosyl-glucosylaminyl-acylphosphatidylinositol (H6) → 0.1 Dolichol phosphate, human liver homolog + H+ + (trimannosyl),(phosphoethanolaminyl)-mannosyl-glucosaminyl-acylphosphatidylinositol (M4C)  (endoplasmic reticulum)

6. M4C phosphoethanolaminyl transferase, endoplasmic reticulum
   (trimannosyl),(phosphoethanolaminyl)-mannosyl-glucosaminyl-acylphosphatidylinositol (M4C) + Phosphatidylethanolamine (homo sapiens) → Diacylglycerol (homo sapiens) + ({[(mannosyl),(phosphoethanolaminyl)]-dimannosyl},{phosphoethanolaminyl})-mannosyl-glucosaminyl-acylphosphatidylinositol (M4B)  (endoplasmic reticulum)

7. M4B phosphoethanolaminyl transferase, endoplasmic reticulum
   ({[(mannosyl),(phosphoethanolaminyl)]-dimannosyl},{phosphoethanolaminyl})-mannosyl-glucosaminyl-acylphosphatidylinositol (M4B) + Phosphatidylethanolamine (homo sapiens) → Diacylglycerol (homo sapiens) + M LPAREN em RPAREN 3gacpail hs r  (endoplasmic reticulum)

8. M4A transamidase, endoplasmic reticulum
   M LPAREN em RPAREN 3gacpail hs r + Glycophosphatidylinositol (GPI)-anchored protein precursor → Glycophosphatidylinositol (GPI) signal sequence (C-terminal peptide) + M LPAREN em RPAREN 3gacpail prot hs r  (endoplasmic reticulum)

9. M4B transamidase, endoplasmic reticulum
   ({[(mannosyl),(phosphoethanolaminyl)]-dimannosyl},{phosphoethanolaminyl})-mannosyl-glucosaminyl-acylphosphatidylinositol (M4B) + Glycophosphatidylinositol (GPI)-anchored protein precursor → Glycophosphatidylinositol (GPI) signal sequence (C-terminal peptide) + ({[(mannosyl),(phosphoethanolaminyl)]-dimannosyl},{phosphoethanolaminyl})-mannosyl-glucosaminyl-acylphosphatidylinositol-Protein (M4B)  (endoplasmic reticulum)

10. H6 phosphoethanolaminyl transferase, endoplasmic reticulum
   (dimannosyl),(phosphoethanolaminyl)-mannosyl-glucosylaminyl-acylphosphatidylinositol (H6) + Phosphatidylethanolamine (homo sapiens) → Diacylglycerol (homo sapiens) + (phosphoethanolaminyl-dimannosyl),(phosphoethanolaminyl)-mannosyl-glucosaminyl-acylphosphatidylinositol (H7)  (endoplasmic reticulum)

11. H7 phosphoethanolaminyl transferase, endoplasmic reticulum
   (phosphoethanolaminyl-dimannosyl),(phosphoethanolaminyl)-mannosyl-glucosaminyl-acylphosphatidylinositol (H7) + Phosphatidylethanolamine (homo sapiens) → Diacylglycerol (homo sapiens) + Glycophosphatidylinositol (GPI) anchor precursor (3-(phosphoethanolaminyl-mannosyl)-glucosaminyl-acylphosphatidylinositol) (H8)  (endoplasmic reticulum)

12. H8 mannosyltransferase, endoplasmic reticulum
   0.1 Dolichyl phosphate D-mannose, human liver homolog + Glycophosphatidylinositol (GPI) anchor precursor (3-(phosphoethanolaminyl-mannosyl)-glucosaminyl-acylphosphatidylinositol) (H8) → 0.1 Dolichol phosphate, human liver homolog + H+ + M LPAREN em RPAREN 3gacpail hs r  (endoplasmic reticulum)

13. H8 transamidase, endoplasmic reticulum
   Glycophosphatidylinositol (GPI) anchor precursor (3-(phosphoethanolaminyl-mannosyl)-glucosaminyl-acylphosphatidylinositol) (H8) + Glycophosphatidylinositol (GPI)-anchored protein precursor → Glycophosphatidylinositol (GPI)-anchored protein + Glycophosphatidylinositol (GPI) signal sequence (C-terminal peptide)  (endoplasmic reticulum)

14. Glycophosphatidylinositol (GPI) deacylase, endoplasmic reticulum
   Glycophosphatidylinositol (GPI)-anchored protein + H2O → Deacylated-glycophosphatidylinositol (GPI)-anchored protein + H+ + Hexadecanoate (n-C16:0)  (endoplasmic reticulum)

15. H8 mannosyltransferase, endoplasmic reticulum
   0.1 Dolichyl phosphate D-mannose, human uterine homolog + Glycophosphatidylinositol (GPI) anchor precursor (3-(phosphoethanolaminyl-mannosyl)-glucosaminyl-acylphosphatidylinositol) (H8) → 0.1 Dolichol phosphate, human uterine homolog + H+ + M LPAREN em RPAREN 3gacpail hs r  (endoplasmic reticulum)

16. H7 mannosyltransferase, endoplasmic reticulum
   0.1 Dolichyl phosphate D-mannose, human uterine homolog + (phosphoethanolaminyl-dimannosyl),(phosphoethanolaminyl)-mannosyl-glucosaminyl-acylphosphatidylinositol (H7) → 0.1 Dolichol phosphate, human uterine homolog + H+ + ({[(mannosyl),(phosphoethanolaminyl)]-dimannosyl},{phosphoethanolaminyl})-mannosyl-glucosaminyl-acylphosphatidylinositol (M4B)  (endoplasmic reticulum)

17. H7' transamidase, endoplasmic reticulum
   (phosphoethanolaminyl-dimannosyl),(phosphoethanolaminyl)-mannosyl-glucosaminyl-acylphosphatidylinositol (H7) + Glycophosphatidylinositol (GPI)-anchored protein precursor → (phosphoethanolaminyl-dimannosyl),(phosphoethanolaminyl)-mannosyl-glucosaminyl-acylphosphatidylinositol + Glycophosphatidylinositol (GPI) signal sequence (C-terminal peptide)  (endoplasmic reticulum)

18. Glycophosphatidylinositol (GPI) deacylase, endoplasmic reticulum
   (phosphoethanolaminyl-dimannosyl),(phosphoethanolaminyl)-mannosyl-glucosaminyl-acylphosphatidylinositol + H2O → Deacylated-(phosphoethanolaminyl-dimannosyl),(phosphoethanolaminyl)-mannosyl-glucosaminyl-acylphosphatidylinositol + H+ + Hexadecanoate (n-C16:0)  (endoplasmic reticulum)

19. H7 mannosyltransferase, endoplasmic reticulum
   0.1 Dolichyl phosphate D-mannose, human liver homolog + (phosphoethanolaminyl-dimannosyl),(phosphoethanolaminyl)-mannosyl-glucosaminyl-acylphosphatidylinositol (H7) → 0.1 Dolichol phosphate, human liver homolog + H+ + ({[(mannosyl),(phosphoethanolaminyl)]-dimannosyl},{phosphoethanolaminyl})-mannosyl-glucosaminyl-acylphosphatidylinositol (M4B)  (endoplasmic reticulum)

20. H6 mannosyltransferase, endoplasmic reticulum
   0.1 Dolichyl phosphate D-mannose, human uterine homolog + (dimannosyl),(phosphoethanolaminyl)-mannosyl-glucosylaminyl-acylphosphatidylinositol (H6) → 0.1 Dolichol phosphate, human uterine homolog + H+ + (trimannosyl),(phosphoethanolaminyl)-mannosyl-glucosaminyl-acylphosphatidylinositol (M4C)  (endoplasmic reticulum)

21. B mannosyltransferase, endoplasmic reticulum
   0.1 Dolichyl phosphate D-mannose, human liver homolog + (mannosyl),(phosphoethanolaminyl)-mannosyl-glucosylaminyl-acylphosphatidylinositol (B) → 0.1 Dolichol phosphate, human liver homolog + H+ + (dimannosyl),(phosphoethanolaminyl)-mannosyl-glucosylaminyl-acylphosphatidylinositol (H6)  (endoplasmic reticulum)

22. H3 mannosyltransferase, endoplasmic reticulum
   0.1 Dolichyl phosphate D-mannose, human uterine homolog + Dimannosyl-glucosaminyl-acylphosphatidylinositol (H3) → 0.1 Dolichol phosphate, human uterine homolog + H+ + Trimannosyl-glucosaminyl-acylphosphatidylinositol (H4)  (endoplasmic reticulum)

23. H4 phosphoethanolaminyl transferase, endoplasmic reticulum
   Trimannosyl-glucosaminyl-acylphosphatidylinositol (H4) + Phosphatidylethanolamine (homo sapiens) → Diacylglycerol (homo sapiens) + Phosphoethanolaminyl-trimannosyl-glucosaminyl-acylphosphatidylinositol (H6')  (endoplasmic reticulum)

24. H6' phosphoethanolaminyl transferase, endoplasmic reticulum
   Phosphoethanolaminyl-trimannosyl-glucosaminyl-acylphosphatidylinositol (H6') + Phosphatidylethanolamine (homo sapiens) → Diacylglycerol (homo sapiens) + (phosphoethanolaminyl-mannosyl),(phosphoethanolaminyl)-dimannosyl-glucosaminyl-acylphosphatidylinositol (H7')  (endoplasmic reticulum)

25. H7' phosphoethanolaminyl transferase, endoplasmic reticulum
   (phosphoethanolaminyl-mannosyl),(phosphoethanolaminyl)-dimannosyl-glucosaminyl-acylphosphatidylinositol (H7') + Phosphatidylethanolamine (homo sapiens) → Diacylglycerol (homo sapiens) + Glycophosphatidylinositol (GPI) anchor precursor (3-(phosphoethanolaminyl-mannosyl)-glucosaminyl-acylphosphatidylinositol) (H8)  (endoplasmic reticulum)

26. H6' phosphoethanolaminyl transferase, endoplasmic reticulum
   Phosphoethanolaminyl-trimannosyl-glucosaminyl-acylphosphatidylinositol (H6') + Phosphatidylethanolamine (homo sapiens) → Diacylglycerol (homo sapiens) + (phosphoethanolaminyl-dimannosyl),(phosphoethanolaminyl)-mannosyl-glucosaminyl-acylphosphatidylinositol (H7)  (endoplasmic reticulum)

27. H4 phosphoethanolaminyl transferase, endoplasmic reticulum
   Trimannosyl-glucosaminyl-acylphosphatidylinositol (H4) + Phosphatidylethanolamine (homo sapiens) → Diacylglycerol (homo sapiens) + (dimannosyl),(phosphoethanolaminyl)-mannosyl-glucosylaminyl-acylphosphatidylinositol (H6)  (endoplasmic reticulum)

28. H3 mannosyltransferase, endoplasmic reticulum
   0.1 Dolichyl phosphate D-mannose, human liver homolog + Dimannosyl-glucosaminyl-acylphosphatidylinositol (H3) → 0.1 Dolichol phosphate, human liver homolog + H+ + Trimannosyl-glucosaminyl-acylphosphatidylinositol (H4)  (endoplasmic reticulum)

29. H2 phosphoethanolaminyl transferase, endoplasmic reticulum
   Mannosyl-glucosaminyl-acylphosphatidylinositiol (H2) + Phosphatidylethanolamine (homo sapiens) → Diacylglycerol (homo sapiens) + Phosphoethanolaminyl-mannosyl-glucosylaminyl-acylphosphatidylinositol (H5)  (endoplasmic reticulum)

30. H5 mannosyltransferase, endoplasmic reticulum
   0.1 Dolichyl phosphate D-mannose, human liver homolog + Phosphoethanolaminyl-mannosyl-glucosylaminyl-acylphosphatidylinositol (H5) → 0.1 Dolichol phosphate, human liver homolog + H+ + (mannosyl),(phosphoethanolaminyl)-mannosyl-glucosylaminyl-acylphosphatidylinositol (B)  (endoplasmic reticulum)

31. H5 mannosyltransferase, endoplasmic reticulum
   0.1 Dolichyl phosphate D-mannose, human uterine homolog + Phosphoethanolaminyl-mannosyl-glucosylaminyl-acylphosphatidylinositol (H5) → 0.1 Dolichol phosphate, human uterine homolog + H+ + (mannosyl),(phosphoethanolaminyl)-mannosyl-glucosylaminyl-acylphosphatidylinositol (B)  (endoplasmic reticulum)

32. H2 mannosyltransferase, endoplasmic reticulum
   0.1 Dolichyl phosphate D-mannose, human liver homolog + Mannosyl-glucosaminyl-acylphosphatidylinositiol (H2) → 0.1 Dolichol phosphate, human liver homolog + H+ + Dimannosyl-glucosaminyl-acylphosphatidylinositol (H3)  (endoplasmic reticulum)

33. GlcN-acylPI mannosyltransferase, endoplasmic reticulum
   0.1 Dolichyl phosphate D-mannose, human uterine homolog + Glucosaminyl-acylphosphatidylinositol → 0.1 Dolichol phosphate, human uterine homolog + H+ + Mannosyl-glucosaminyl-acylphosphatidylinositiol (H2)  (endoplasmic reticulum)

34. H7 mannosyltransferase, endoplasmic reticulum
   Dolichyl phosphate D mannose C21H38O9P + (phosphoethanolaminyl-dimannosyl),(phosphoethanolaminyl)-mannosyl-glucosaminyl-acylphosphatidylinositol (H7) → Dolichol phosphate C15H27O4P + H+ + ({[(mannosyl),(phosphoethanolaminyl)]-dimannosyl},{phosphoethanolaminyl})-mannosyl-glucosaminyl-acylphosphatidylinositol (M4B)  (endoplasmic reticulum)

35. H8 mannosyltransferase, endoplasmic reticulum
   Dolichyl phosphate D mannose C21H38O9P + {[PE-Man-],[PE-]Man},{PE-}Man-GlcN-acylPI → Dolichol phosphate C15H27O4P + H+ + Mannosyl-3-(phosphoethanolaminyl-mannosyl)-glucosaminyl-acylphosphatidylinositol (M4A)  (endoplasmic reticulum)

36. Phosphatidylinositol N-acetylglucosaminyltransferase
   Phosphatidylinositol (homo sapiens) + UDP-N-acetyl-D-glucosamine → N-Acetyl-D-glucosaminylphosphatidylinositol + H+ + UDP C9H11N2O12P2  (cytosol)

37. N-acetylglucosaminylphosphatidylinositol deacetylase, EC 3.5.1.89
   N-Acetyl-D-glucosaminylphosphatidylinositol + H2O → Acetate + D-glucosaminylphosphatidylinositol  (cytosol)

38. Glucosaminylphosphatidyl inositol acetyltransferase
   D-glucosaminylphosphatidylinositol + Palmitoyl-CoA (n-C16:0CoA) → CoA + Glucosaminyl-acylphosphatidylinositol  (cytosol)

39. GlcN-acylPI mannosyltransferase, endoplasmic reticulum
   Dolichyl phosphate D mannose C21H38O9P + Glucosaminyl-acylphosphatidylinositol → Dolichol phosphate C15H27O4P + H+ + Mannosyl-glucosaminyl-acylphosphatidylinositiol (H2)  (endoplasmic reticulum)

40. H2 mannosyltransferase, endoplasmic reticulum
   Dolichyl phosphate D mannose C21H38O9P + Mannosyl-glucosaminyl-acylphosphatidylinositiol (H2) → Dolichol phosphate C15H27O4P + H+ + Dimannosyl-glucosaminyl-acylphosphatidylinositol (H3)  (endoplasmic reticulum)

41. H3 mannosyltransferase, endoplasmic reticulum
   Dolichyl phosphate D mannose C21H38O9P + Dimannosyl-glucosaminyl-acylphosphatidylinositol (H3) → Dolichol phosphate C15H27O4P + H+ + Trimannosyl-glucosaminyl-acylphosphatidylinositol (H4)  (endoplasmic reticulum)

42. H5 mannosyltransferase, endoplasmic reticulum
   Dolichyl phosphate D mannose C21H38O9P + Phosphoethanolaminyl-mannosyl-glucosylaminyl-acylphosphatidylinositol (H5) → Dolichol phosphate C15H27O4P + H+ + (mannosyl),(phosphoethanolaminyl)-mannosyl-glucosylaminyl-acylphosphatidylinositol (B)  (endoplasmic reticulum)

43. B mannosyltransferase, endoplasmic reticulum
   Dolichyl phosphate D mannose C21H38O9P + (mannosyl),(phosphoethanolaminyl)-mannosyl-glucosylaminyl-acylphosphatidylinositol (B) → Dolichol phosphate C15H27O4P + H+ + (dimannosyl),(phosphoethanolaminyl)-mannosyl-glucosylaminyl-acylphosphatidylinositol (H6)  (endoplasmic reticulum)

44. H6 mannosyltransferase, endoplasmic reticulum
   Dolichyl phosphate D mannose C21H38O9P + (dimannosyl),(phosphoethanolaminyl)-mannosyl-glucosylaminyl-acylphosphatidylinositol (H6) → Dolichol phosphate C15H27O4P + H+ + (trimannosyl),(phosphoethanolaminyl)-mannosyl-glucosaminyl-acylphosphatidylinositol (M4C)  (endoplasmic reticulum)